Acinetobacter_baumannii_KBase_DEMETER (hzauzqy/Exogenous-Nutrients): Histidine metabolism
Organism: Acinetobacter baumannii
17 reactions and 22 genes.

reaction | equation | compartment | EC | gene rule | PMID
ATP phosphoribosyltransferase | ATP + 5-Phospho-alpha-D-ribose 1-diphosphate -> Diphosphate + 1-(5-Phosphoribosyl)-ATP | cytosol | 2.4.2.17 | Acinetobacter_baumannii_ATCC_19606.fna_assembly.RAST.CDS.2255 or Acinetobacter_baumannii_ATCC_19606.fna_assembly.RAST.CDS.2842 | -
phosphoribosyl-ATP pyrophosphatase | H2O + 1-(5-Phosphoribosyl)-ATP -> H+ + Diphosphate + 1-(5-Phosphoribosyl)-AMP | cytosol | 3.6.1.31 | Acinetobacter_baumannii_ATCC_19606.fna_assembly.RAST.CDS.3108 | -
phosphoribosyl-AMP cyclohydrolase | H2O + 1-(5-Phosphoribosyl)-AMP -> 1-(5-Phosphoribosyl)-5-[(5-phosphoribosylamino)methylideneamino]imidazole-4-carboxamide | cytosol | 3.5.4.19 | Acinetobacter_baumannii_ATCC_19606.fna_assembly.RAST.CDS.3108 | -
1-(5-phosphoribosyl)-5-[(5-phosphoribosylamino)methylideneamino)imidazole-4-carboxamide isomerase | 1-(5-Phosphoribosyl)-5-[(5-phosphoribosylamino)methylideneamino]imidazole-4-carboxamide <-> 5-[(5-phospho-1-deoxyribulos-1-ylamino)methylideneamino]-1-(5-phosphoribosyl)imidazole-4-carboxamide | cytosol | 5.3.1.16 | Acinetobacter_baumannii_ATCC_19606.fna_assembly.RAST.CDS.47 | -
Imidazole-glycerol-3-phosphate synthase | L-glutamine + 5-[(5-phospho-1-deoxyribulos-1-ylamino)methylideneamino]-1-(5-phosphoribosyl)imidazole-4-carboxamide -> 5-Amino-1-(5-Phospho-D-ribosyl)imidazole-4-carboxamide + D-erythro-1-(Imidazol-4-yl)glycerol 3-phosphate + L-glutamate + H+ | cytosol | 2.4.2.-, 4.1.3.-, 4.3.2. | Acinetobacter_baumannii_ATCC_19606.fna_assembly.RAST.CDS.50 or Acinetobacter_baumannii_ATCC_19606.fna_assembly.RAST.CDS.41 | -
imidazoleglycerol-phosphate dehydratase | D-erythro-1-(Imidazol-4-yl)glycerol 3-phosphate -> H2O + 3-(Imidazol-4-yl)-2-oxopropyl phosphate | cytosol | 4.2.1.19 | Acinetobacter_baumannii_ATCC_19606.fna_assembly.RAST.CDS.51 | -
Histidinol-phosphate aminotransferase (EC 2.6.1.9) | 2-Oxoglutarate + L-Histidinol phosphate <-> L-glutamate + 3-(Imidazol-4-yl)-2-oxopropyl phosphate | cytosol | 2.6.1.9 | Acinetobacter_baumannii_ATCC_19606.fna_assembly.RAST.CDS.2840 | -
histidinol-phosphatase | H2O + L-Histidinol phosphate -> L-Histidinol + phosphate | cytosol | 3.1.3.15 | - | -
L-histidinol:NAD+ oxidoreductase | L-Histidinol + NAD+ <-> H+ + L-Histidinal + NADH | cytosol | - | Acinetobacter_baumannii_ATCC_19606.fna_assembly.RAST.CDS.2841 | -
L-histidinal:NAD+ oxidoreductase | H2O + L-Histidinal + NAD+ -> 2 H+ + L-histidine + NADH | cytosol | - | Acinetobacter_baumannii_ATCC_19606.fna_assembly.RAST.CDS.2841 | -
Histidase | L-histidine -> Ammonium + Urocanate | cytosol | - | Acinetobacter_baumannii_ATCC_19606.fna_assembly.RAST.CDS.3573 | -
Urocanase | H2O + Urocanate -> 4-Imidazolone-5-propanoate | cytosol | 4.2.1.49 | Acinetobacter_baumannii_ATCC_19606.fna_assembly.RAST.CDS.3572 | -
Imidazolonepropionase | 4-Imidazolone-5-propanoate + H2O -> N-Formimidoyl-L-glutamate + H+ | cytosol | 3.5.2, 3.5.2.7 | Acinetobacter_baumannii_ATCC_19606.fna_assembly.RAST.CDS.3575 | -
formimidoylglutamase | N-Formimidoyl-L-glutamate + H2O + H+ -> Formamide + L-glutamate | cytosol | 3.5.3.8 | Acinetobacter_baumannii_ATCC_19606.fna_assembly.RAST.CDS.3576 | -
Histidine Decarboxylase | H+ + L-histidine -> CO2 + Histamine | cytosol | 4.1.1.22, 4.1.1.28 | Acinetobacter_baumannii_ATCC_19606.fna_assembly.RAST.CDS.796 | -
Imidazole Acetaldeyde Dehydrogenase | H2O + imidazole-4-acetaldehyde + NAD+ -> 2 H+ + imidazol-4-ylacetate + NADH | cytosol | 1.2.1.3 | Acinetobacter_baumannii_ATCC_19606.fna_assembly.RAST.CDS.1161 or Acinetobacter_baumannii_ATCC_19606.fna_assembly.RAST.CDS.2536 or Acinetobacter_baumannii_ATCC_19606.fna_assembly.RAST.CDS.3006 or Acinetobacter_baumannii_ATCC_19606.fna_assembly.RAST.CDS.2362 or Acinetobacter_baumannii_ATCC_19606.fna_assembly.RAST.CDS.740 or Acinetobacter_baumannii_ATCC_19606.fna_assembly.RAST.CDS.1982 | -
iad[c] amidohydrolase | H2O + Indole-3-acetamide -> indole-3-acetate + Ammonium | cytosol | - | Acinetobacter_baumannii_ATCC_19606.fna_assembly.RAST.CDS.2291 or Acinetobacter_baumannii_ATCC_19606.fna_assembly.RAST.CDS.1494 | -

Genes: Acinetobacter_baumannii_ATCC_19606.fna_assembly.RAST.CDS.2255, Acinetobacter_baumannii_ATCC_19606.fna_assembly.RAST.CDS.2842, Acinetobacter_baumannii_ATCC_19606.fna_assembly.RAST.CDS.3576, Acinetobacter_baumannii_ATCC_19606.fna_assembly.RAST.CDS.3573, Acinetobacter_baumannii_ATCC_19606.fna_assembly.RAST.CDS.796, Acinetobacter_baumannii_ATCC_19606.fna_assembly.RAST.CDS.2841, Acinetobacter_baumannii_ATCC_19606.fna_assembly.RAST.CDS.2840, Acinetobacter_baumannii_ATCC_19606.fna_assembly.RAST.CDS.50, Acinetobacter_baumannii_ATCC_19606.fna_assembly.RAST.CDS.41, Acinetobacter_baumannii_ATCC_19606.fna_assembly.RAST.CDS.51, Acinetobacter_baumannii_ATCC_19606.fna_assembly.RAST.CDS.1161, Acinetobacter_baumannii_ATCC_19606.fna_assembly.RAST.CDS.2536, Acinetobacter_baumannii_ATCC_19606.fna_assembly.RAST.CDS.3006, Acinetobacter_baumannii_ATCC_19606.fna_assembly.RAST.CDS.2362, Acinetobacter_baumannii_ATCC_19606.fna_assembly.RAST.CDS.740, Acinetobacter_baumannii_ATCC_19606.fna_assembly.RAST.CDS.1982, Acinetobacter_baumannii_ATCC_19606.fna_assembly.RAST.CDS.2291, Acinetobacter_baumannii_ATCC_19606.fna_assembly.RAST.CDS.1494, Acinetobacter_baumannii_ATCC_19606.fna_assembly.RAST.CDS.3575, Acinetobacter_baumannii_ATCC_19606.fna_assembly.RAST.CDS.3108, Acinetobacter_baumannii_ATCC_19606.fna_assembly.RAST.CDS.47, Acinetobacter_baumannii_ATCC_19606.fna_assembly.RAST.CDS.3572